One subsystem of Path2Models BMID000000141511, a genome-scale metabolic model of Lactococcus lactis subsp. cremoris (strain MG1363): 1 reaction and 7 genes.
The model assigns no subsystems; reactions are grouped by the KEGG pathway of their KEGG reaction, so a group may be only a fragment of its pathway. Arrows are two-way because the pipeline did not curate directions.

reaction | equation | compartment | EC | gene rule | PMID
R05506 | CoA + 3-oxo-3-phenylpropionyl-CoA <=> acetyl-CoA(4-) + benzoyl-CoA | intracellular | 2.3.1.-, 2.3.1.16 | llmg_0065 or llmg_0104 or llmg_0185 or llmg_0238 or llmg_0460 or llmg_0676 or llmg_1182 | -

Genes: llmg_0065, llmg_0104, llmg_0185, llmg_0238, llmg_0460, llmg_0676, llmg_1182

Subsystem: Ethylbenzene degradation